A KEGG organism pathway
Organism: Alteromonas mediterranea U7 (Prokaryotes > Bacteria > other Gammaproteobacteria > Alteromonas)
Genes are placed on KEGG's reference pathway by orthology. The organism may not use every step.

## Reactions
- L-Asparagine => L-Aspartate. L-Asparagine + H2O <=> L-Aspartate + Ammonia (R00485, EC 3.5.1.1). Catalysed by L-asparaginase: ansA (I876_08895).
- 3-Cyano-L-alanine => gamma-Glutamyl-beta-cyanoalanine. 3-Cyano-L-alanine + L-Glutamate <=> gamma-Glutamyl-beta-cyanoalanine + H2O (R03970, EC 2.3.2.2). Catalysed by gamma-glutamyltranspeptidase / glutathione hydrolase: I876_02315, I876_11110, I876_02840.
- 3-Aminopropiononitrile => gamma-Glutamyl-beta-aminopropiononitrile. 3-Aminopropiononitrile + L-Glutamate <=> gamma-Glutamyl-beta-aminopropiononitrile + H2O (R03971, EC 2.3.2.2). Catalysed by gamma-glutamyltranspeptidase / glutathione hydrolase: I876_02315, I876_11110, I876_02840.
- Dhurrin => (S)-4-Hydroxymandelonitrile. Dhurrin + H2O <=> (S)-4-Hydroxymandelonitrile + beta-D-Glucose (R10035, EC 3.2.1.21). Catalysed by beta-glucosidase: I876_18290; beta-glucosidase: I876_18300.
- Glycine <=> L-Serine. 5,10-Methylenetetrahydrofolate + Glycine + H2O <=> Tetrahydrofolate + L-Serine (R00945, EC 2.1.2.1). Catalysed by glycine hydroxymethyltransferase: glyA (I876_12970).
- Prunasin => Mandelonitrile. Prunasin + H2O <=> Mandelonitrile + D-Glucose (R02558, EC 3.2.1.21). Catalysed by beta-glucosidase: I876_18290; beta-glucosidase: I876_18300.
- Amygdalin => Prunasin. Prunasin + D-Glucose <=> Amygdalin + H2O (R02985, EC 3.2.1.21). Catalysed by beta-glucosidase: I876_18290; beta-glucosidase: I876_18300.
- Lotaustralin => (2R)-2-Hydroxy-2-methylbutanenitrile. Lotaustralin + H2O <=> (2R)-2-Hydroxy-2-methylbutanenitrile + beta-D-Glucose (R10039, EC 3.2.1.21). Catalysed by beta-glucosidase: I876_18290; beta-glucosidase: I876_18300.
- Linamarin => Acetone cyanohydrin. Linamarin + H2O <=> Acetone cyanohydrin + beta-D-Glucose (R10040, EC 3.2.1.21). Catalysed by beta-glucosidase: I876_18290; beta-glucosidase: I876_18300.

Name of this pathway: Cyanoamino acid metabolism - Alteromonas mediterranea U7
KEGG pathway amae00460
Class: Metabolism > Metabolism of other amino acids
